One subsystem of reduced_model_S15 (LewisLabUCSD/iCHO3K), a genome-scale metabolic model of an organism or community that the file does not name: 94 reactions and 56 genes.

- choloyl-coa(4-) + taurine c2h7no3s <=> CoA + taurocholic acid c26h45no7s in the cytosol. Choloyl-CoA:glycine N-choloyltransferase (EC 2.3.1.65), encoded by Baat.
- udp-d-glucuronate + cholate c => udp c9h11n2o12p2 + cholic acid-24glucuronide, ca-24g in the endoplasmic reticulum. UDP-Glucuronosyltransferase (UGT) (cholic acid), encoded by LOC100762963.
- udp-d-glucuronate + chenodeoxycholate => udp c9h11n2o12p2 + chenodeoxycholic acid-24glucuronide, cdca-24g in the endoplasmic reticulum. UDP-Glucuronosyltransferase (UGT) (chenodeoxycholic acid), encoded by LOC100762963.
- udp-d-glucuronate + chenodeoxycholate => udp c9h11n2o12p2 + chenodeoxycholic acid-3glucuronide, cdca-3g in the endoplasmic reticulum. UDP-Glucuronosyltransferase (UGT) ER (chenodeoxycholic acid), encoded by LOC100763538 or LOC100762963 or LOC100762673.
- o2 + H+ + NADPH + chsterol c => h2o + NADP+ + 25-hydroxycholesterol in the endoplasmic reticulum. Cholesterol 25-Hydroxylase, encoded by Ch25h.
- NADP+ + 25-hydroxycholesterol <=> H+ + NADPH + 7alpha-hydroxycholest-4-en-3-one in the endoplasmic reticulum. Cholest-5-ene-3beta,7alpha-diol:NAD+ 3-oxidoreductase Bile acid biosynthesis EC:1.1.1.181, encoded by Hsd3b7.
- o2 + H+ + NADPH + 7alpha-hydroxycholest-4-en-3-one => h2o + NADP+ + 7alpha,12alpha-dihydroxycholest-4-en-3-one in the endoplasmic reticulum. sterol 12-alpha-hydroxylase (EC 1.14.13.95), encoded by LOC100770995.
- h2o [endoplasmic reticulum] + atp c10h12n5o13p3 [endoplasmic reticulum] + 7alpha,12alpha-dihydroxycholest-4-en-3-one [endoplasmic reticulum] => H+ [endoplasmic reticulum] + adp c10h12n5o10p2 [endoplasmic reticulum] + phosphate [endoplasmic reticulum] + 7alpha,12alpha-dihydroxycholest-4-en-3-one [cytosol]. Active transport, no gene assigned.
- atp c10h12n5o13p3 [cytosol] + h2o [cytosol] + tauroursodeoxycholate [cytosol] => H+ [cytosol] + phosphate [cytosol] + adp c10h12n5o10p2 [cytosol] + tauroursodeoxycholate [extracellular space]. Transport of Bile Acid, Tauroursodeoxycholate, Active Transport, encoded by Abcb11 or Abcc3 or Abcc2.
- atp c10h12n5o13p3 [cytosol] + h2o [cytosol] + glycoursodeoxycholate [cytosol] => H+ [cytosol] + phosphate [cytosol] + adp c10h12n5o10p2 [cytosol] + glycoursodeoxycholate [extracellular space]. Transport of Bile Acid, Glycoursodeoxycholate, Active Transport, encoded by Abcb11 or Abcc3 or Abcc2.
- udp-d-glucuronate + hyocholic acid; gamma-muricholate => udp c9h11n2o12p2 + hyocholic acid-24glucuronide, hca-24g in the endoplasmic reticulum. UDP-Glucuronosyltransferase (UGT) (hyocholic acid), encoded by LOC100763538 or LOC100762963 or LOC100762673.
- udp-d-glucuronate + hyocholic acid; gamma-muricholate => udp c9h11n2o12p2 + hyocholic acid-6glucuronide, hca-6g in the endoplasmic reticulum. UDP-Glucuronosyltransferase (UGT) ER (hyocholic acid), encoded by LOC100751325 or LOC100763538.
- udp-d-glucuronate + hyodesoxycholic acid => H+ + udp c9h11n2o12p2 + hyodeoxycholic acid-24glucuronide, hdca-24g in the endoplasmic reticulum. UDP-Glucuronosyltransferase (UGT) (hyodeoxycholic acid), encoded by LOC100762963 or LOC100762673.
- udp-d-glucuronate + hyodesoxycholic acid => H+ + udp c9h11n2o12p2 + hyodeoxycholic acid-6glucuronide, hdca-6g in the endoplasmic reticulum. UDP-Glucuronosyltransferase (UGT) ER (hyodeoxycholic acid), encoded by LOC100762963 or LOC100762673.
- (25r)-3alpha,7alpha,12alpha-trihydroxy-5beta-cholestan-26-oyl coenzyme a => (25s)-3alpha,7alpha,12alpha-trihydroxy-5beta-cholestan-26-oyl coenzyme a in the mitochondrion. Alpha-Methylacyl Coenzyme A Racemase, encoded by LOC100758278.
- o2 + (25s)-3alpha,7alpha,12alpha-trihydroxy-5beta-cholestan-26-oyl coenzyme a => hydrogen peroxide + 3alpha,7alpha,12alpha-trihydroxy-5beta-cholest-24-enoyl coenzyme a in the mitochondrion. Acyl Coenzyme A Oxidase, encoded by Acox3 or Acox1.
- CoA + 3a,7a,12a-trihydroxy-5b-24-oxocholestanoyl coenzyme a => propanoyl-coa + choloyl-coa(4-) in the mitochondrion. Propanoyl Coenzyme A C-Acyltransferase, encoded by LOC100754813 or Scp2 or Myo5b.
- h2o + choloyl-coa(4-) <=> CoA + H+ + cholate c in the mitochondrion. RE1834, encoded by LOC100772859 or Acot7.
- h2o + propanoyl-coa => CoA + H+ + propionate (n-c3:0) in the mitochondrion. RE2649, encoded by LOC100753522 or Acot7.
- H+ + o2 + NADPH + chsterol c => h2o + NADP+ + 24-hydroxycholesterol in the cytosol. Cholesterol 24-Hydroxylase, encoded by LOC100769865.
- H+ + o2 + NADPH + 24-hydroxycholesterol => h2o + NADP+ + 7-alpha,24(s)-dihydroxycholesterol in the cytosol. 24-Hydroxycholesterol 7Alpha-Hydroxylase, encoded by LOC100759356.
- NAD+ + 7-alpha,24(s)-dihydroxycholesterol => H+ + NADH + 7alpha,24-dihydroxycholest-4-en-3-one in the cytosol. Cholest-5-Ene-3Beta, 7Alpha-Diol 3Beta-Dehydrogenase, encoded by Hsd3b7.
- H+ + NADPH + 7alpha,24-dihydroxycholest-4-en-3-one => NADP+ + 7alpha,24-Dihydroxy-5beta-cholestan-3-one in the cytosol. Delta4-3-Oxosteroid 5Beta-Reductase, encoded by Akr1d1.
- H+ + NADPH + 7alpha,24-Dihydroxy-5beta-cholestan-3-one => NADP+ + 5beta-cholestan-3alpha,7alpha,12alpha,24(s)-tetrol in the cytosol. 3Alpha-Hydroxysteroid 3-Dehydrogenase (Si-Specific), encoded by LOC100770100.
- H+ + NADPH + 7alpha,24-Dihydroxy-5beta-cholestan-3-one => NADP+ + 5beta-cholestane-3alpha,7alpha,24-triol in the cytosol. 3Alpha-Hydroxysteroid 3-Dehydrogenase (Si-Specific), encoded by LOC100770100.
- 5 H+ + 3 o2 + 6 reduced + 5beta-cholestan-3alpha,7alpha,12alpha,24(s)-tetrol => 4 h2o + 6 oxidized + 5beta-cholestan-3alpha,7alpha,12alpha,24(s),27-pentol in the mitochondrion. Cholestanetriol 26-Monooxygenase, encoded by LOC100751584.
- 5 H+ + 3 o2 + 6 reduced + 5beta-cholestan-3alpha,7alpha,12alpha,24(s),27-pentol => 4 h2o + 6 oxidized + 3alpha,7alpha,12alpha,24-tetrahydroxy-5beta-cholestan-26-al in the mitochondrion. Cholestanetriol 26-Monooxygenase, encoded by LOC100751584.
- 5 H+ + 3 o2 + 6 reduced + 3alpha,7alpha,12alpha,24-tetrahydroxy-5beta-cholestan-26-al => 4 h2o + 6 oxidized + tetrahca in the mitochondrion. Cholestanetriol 26-Monooxygenase, encoded by LOC100751584.
- 5 H+ [cytosol] + 3 o2 [cytosol] + chsterol c [cytosol] + 6 reduced [cytosol] <=> 4 h2o [mitochondrion] + 6 oxidized [mitochondrion] + 27-hydroxycholesterol [cytosol]. GapFill-R08505, encoded by LOC100751584.
- 5 H+ [cytosol] + 3 o2 [cytosol] + 6 reduced [cytosol] + 5beta-Cholestane-3alpha,7alpha,12alpha,26-tetrol [mitochondrion] <=> 4 h2o [mitochondrion] + 6 oxidized [mitochondrion] + (25R)-3alpha,7alpha,12alpha-trihydroxy-5beta-cholestan-26-al [mitochondrion]. RE2625M, encoded by LOC100751584.
- 5 H+ + 3 o2 + 6 reduced + (25R)-3alpha,7alpha,12alpha-trihydroxy-5beta-cholestan-26-al <=> 4 h2o + 3alpha,7alpha,12alpha-trihydroxy-5beta-cholestanoate + 6 oxidized in the mitochondrion. RE2626M, encoded by LOC100751584.
- h2o + NADP+ + 3alpha,7alpha,12alpha-trihydroxy-5beta-cholestan-26-al <=> 2 H+ + NADPH + 3alpha,7alpha,12alpha-trihydroxy-5beta-cholestanoate in the mitochondrion. 5-beta-cholestane-3-alpha,7-alpha,12-alpha-triol 27-hydroxylase (EC 1.14.13.15), encoded by LOC100751584 and Fdx1 and Fdxr.
- 2 H+ + NADH + 3alpha,7alpha,12alpha-trihydroxy-5beta-cholestanoate => h2o + NAD+ + (25R)-3alpha,7alpha,12alpha-trihydroxy-5beta-cholestan-26-al in the mitochondrion. Aldehyde Dehydrogenase (NAD+), encoded by Aldh2 or Aldh1b1 or Aldh7a1.
- H+ + o2 + NADPH + 27-hydroxycholesterol => h2o + NADP+ + 7-alpha,27-dihydroxycholesterol in the cytosol. 25/26-Hydroxycholesterol 7Alpha-Hydroxylase (EC 1.14.13.17), encoded by LOC100754734.
- NAD+ + 7-alpha,27-dihydroxycholesterol => H+ + NADH + 7alpha,26-dihydroxycholest-4-en-3-one in the cytosol. Cholest-5-Ene-3Beta, 7Alpha-Diol 3Beta-Dehydrogenase, encoded by Hsd3b7.
- H+ + o2 + NADPH + 7alpha,26-dihydroxycholest-4-en-3-one => h2o + NADP+ + 7alpha,12alpha,26-trihydroxycholest-4-en-3-one in the cytosol. 7Alpha-Hydroxycholest-4-En-3-One 12Alpha-Hydroxylase, encoded by LOC100770995.
- H+ + NADPH + 7alpha,12alpha,26-trihydroxycholest-4-en-3-one => NADP+ + 5beta-cholestan-7alpha,12alpha,27-triol-3-one in the cytosol. Delta4-3-Oxosteroid 5Beta-Reductase, encoded by Akr1d1.
- H+ + NADPH + 5beta-cholestan-7alpha,12alpha,27-triol-3-one => NADP+ + 5beta-Cholestane-3alpha,7alpha,12alpha,26-tetrol in the cytosol. 3Alpha-Hydroxysteroid 3-Dehydrogenase (Si-Specific), encoded by LOC100770100.
- NAD+ + 5beta-Cholestane-3alpha,7alpha,12alpha,26-tetrol <=> H+ + NADH + (25R)-3alpha,7alpha,12alpha-trihydroxy-5beta-cholestan-26-al in the cytosol. RE2625, no gene assigned.
- 2 H+ + NADH + 3alpha,7alpha,12alpha-trihydroxy-5beta-cholestanoate <=> h2o + NAD+ + (25R)-3alpha,7alpha,12alpha-trihydroxy-5beta-cholestan-26-al in the cytosol. Aldehyde Dehydrogenase (NAD+), encoded by Aldh9a1 or LOC100757371.
- 5 H+ + 3 o2 + 6 reduced + 5beta-cholestane-3alpha,7alpha,24-triol => 4 h2o + 6 oxidized + 5beta-cholestane-3alpha,7alpha,24,26-tetrol in the mitochondrion. Cholestanetriol 26-Monooxygenase, encoded by LOC100751584.
- 5 H+ + 3 o2 + 6 reduced + 5beta-cholestane-3alpha,7alpha,24,26-tetrol => 4 h2o + 6 oxidized + 3alpha,7alpha,24-trihydroxy-5beta-cholestan-26-al in the mitochondrion. Cholestanetriol 26-Monooxygenase, encoded by LOC100751584.
- 5 H+ + 3 o2 + 6 reduced + 3alpha,7alpha,24-trihydroxy-5beta-cholestan-26-al => 4 h2o + 6 oxidized + 3,7,24thca in the mitochondrion. Cholestanetriol 26-Monooxygenase, encoded by LOC100751584.
- atp c10h12n5o13p3 + CoA + tetrahca => amp c10h12n5o7p + diphosphate + h2o + 25(r)tetrahca coenzyme a in the cytosol. Cholate Coenzyme A Ligase, encoded by Slc27a5 or Slc27a2.
- atp c10h12n5o13p3 + H+ + CoA + hydroxide ion ho + 3,7,24thca => amp c10h12n5o7p + diphosphate + h2o + 3,7,24thca coenzyme a in the cytosol. Cholate Coenzyme A Ligase, encoded by Slc27a5 or Slc27a2.
- 25(r)tetrahca coenzyme a => 3alpha,7alpha,12alpha,24-tetrahydroxy-5beta-cholestanoyl-coa in the peroxisome. Alpha-Methylacyl Coenzyme A Racemase, encoded by LOC100758278.
- NAD+ + 3alpha,7alpha,12alpha,24-tetrahydroxy-5beta-cholestanoyl-coa => H+ + NADH + 3alpha,7alpha,12alpha-trihydroxy-5beta-24-oxocholestanoyl-coa in the peroxisome. hydroxysteroid (17-beta) dehydrogenase 4, encoded by Hsd17b4.
- CoA + 3alpha,7alpha,12alpha-trihydroxy-5beta-24-oxocholestanoyl-coa => choloyl-coa(4-) + propanoyl-coa in the peroxisome. peroxisomal thiolase 2 (EC 2.3.1.176), encoded by Scp2.
- taurine c2h7no3s + choloyl-coa(4-) => CoA + taurocholic acid c26h45no7s in the peroxisome. bile acid Coenzyme A: amino acid N-acyltransferase (EC 2.3.1.65), encoded by Baat.
- 4 H+ + chenodeoxycholoyl coenzyme a + propanoyl-coa => h2o + CoA + 3alpha,7alpha-dihydroxy-5beta-cholestanoyl-coa in the peroxisome. Propanoyl Coenzyme A:Acetyl Coenzyme A C-Acyltransferase Bile Acid Biosynthesis, encoded by (Acaa2 and Hadhb) or (Hadhb and LOC100754813).
- 0.5 o2 + 3alpha,7alpha-dihydroxy-5beta-cholestanoyl-coa => h2o + 3alpha,7alpha-dihydroxy-5beta-cholest-24-enoyl-coa in the peroxisome. alpha-methylacyl-CoA oxidase, encoded by Acox2 or LOC100758278.
- h2o + 3alpha,7alpha-dihydroxy-5beta-cholest-24-enoyl-coa => 3alpha,7alpha,24-trihydroxy-5beta-cholestanoyl-coa in the peroxisome. 3Alpha, 7Alpha, 12Alpha-Trihydroxy-5Beta-Cholest-24-Enoyl Coenzyme A Hydratase, encoded by Hsd17b4.
- o2 + 2 H+ + 2 NADPH + 3alpha,7alpha,24-trihydroxy-5beta-cholestanoyl-coa => 3 h2o + 2 NADP+ + 3alpha,7alpha-dihydroxy-5beta-cholest-24-enoyl-coa in the peroxisome. Hydroxysteroid (17-Beta) Dehydrogenase 4, encoded by Hsd17b4.
- h2o + NADP+ + 3alpha,7alpha-dihydroxy-5beta-cholest-24-enoyl-coa => H+ + NADPH + 3alpha,7alpha-dihydroxy-5beta-24-oxocholestanoyl-coa in the peroxisome. hydroxysteroid (17-beta) dehydrogenase 4, encoded by Hsd17b4.
- CoA + 3alpha,7alpha-dihydroxy-5beta-24-oxocholestanoyl-coa => chenodeoxycholoyl coenzyme a + propanoyl-coa in the peroxisome. peroxisomal thiolase 2, encoded by Scp2.
- taurine c2h7no3s + chenodeoxycholoyl coenzyme a <=> CoA + taurochenodeoxycholate in the peroxisome. bile acid Coenzyme A: amino acid N-acyltransferase (EC 2.3.1.65), encoded by Baat.
- NAD+ + 3alpha,7alpha,24-trihydroxy-5beta-cholestanoyl-coa => H+ + NADH + 3alpha,7alpha-dihydroxy-24-oxo-5beta-cholestanoyl coenzyme a in the peroxisome. 3Alpha, 7Alpha, 12Alpha-Trihydroxy-5Beta-Cholest-24-Enoyl Coenzyme A Hydratase, encoded by Hsd17b4.
- CoA + 3alpha,7alpha-dihydroxy-24-oxo-5beta-cholestanoyl coenzyme a => chenodeoxycholoyl coenzyme a + propanoyl-coa in the peroxisome. Propanoyl Coenzyme A C-Acyltransferase, encoded by LOC100754813 or Scp2 or Myo5b.
- 3alpha,7alpha-dihydroxy-5beta-cholestanoyl-coa <=> 25(s)dhca coenzyme a in the peroxisome. Alpha-Methylacyl Coenzyme A Racemase, encoded by LOC100758278.
- o2 + 25(s)dhca coenzyme a => hydrogen peroxide + 3alpha,7alpha-dihydroxy-5beta-cholest-24-enoyl-coa in the peroxisome. 3Alpha, 7Alpha, 12Alpha-Trihydroxy-5Beta-Cholestanoyl Coenzyme A 24-Hydroxylase, encoded by Acox2.
- o2 + CoA + 3alpha,7alpha-dihydroxy-5beta-cholestanoyl-coa => h2o + chenodeoxycholoyl coenzyme a + propanoyl-coa in the peroxisome. Propionyl Coenzyme A C2-Trimethyltridecanoyltransferase, encoded by Scp2.
- 3,7,24thca coenzyme a => 3alpha,7alpha,24-trihydroxy-5beta-cholestanoyl-coa in the peroxisome. Alpha-Methylacyl Coenzyme A Racemase, encoded by LOC100758278.
- 2 H+ + o2 + NADPH + lithocholate => h2o + NADP+ + hyodesoxycholic acid in the cytosol. Lithocholic acid 1beta-hydroxylase, encoded by LOC100766524.
- udp-d-glucuronate + lithocholate => udp c9h11n2o12p2 + lithocholic acid-24glucuronide, cdca-24g in the cytosol. UDP-Glucuronosyltransferase (UGT) cytosolic (lithocholic acid), encoded by LOC100763538 or LOC100762963 or LOC100762673.
- udp-d-glucuronate + lithocholate => udp c9h11n2o12p2 + lithocholic acid-3glucuronide, cdca-3g in the cytosol. UDP-Glucuronosyltransferase (UGT) cytosolic (lithocholic acid), encoded by LOC100763538 or LOC100762963 or LOC100762673.
- NADP+ + 5beta-Cholestane-3alpha,7alpha,12alpha,26-tetrol => H+ + NADPH + 3alpha,7alpha,12alpha-trihydroxy-5beta-cholestan-26-al in the mitochondrion. 5-beta-cholestane-3-alpha,7-alpha,12-alpha-triol 27-hydroxylase, encoded by LOC100751584 and Fdx1 and Fdxr.
- H+ + o2 + NADPH + 3alpha,7alpha-dihydroxy-5beta-cholestane => h2o + NADP+ + 3alpha,7alpha,26-trihydroxy-5beta-cholestane in the mitochondrion. 5-beta-cytochrome P450, family 27, subfamily A, polypeptide 1 (EC 1.14.13.15), encoded by LOC100751584 and Fdx1 and Fdxr.
- H+ + o2 + NADPH + 3alpha,7alpha,26-trihydroxy-5beta-cholestane => 2 h2o + NADP+ + 3alpha,7alpha-dihydroxy-5beta-cholestan-26-al in the mitochondrion. 5-beta-cytochrome P450, family 27, subfamily A, polypeptide 1, encoded by LOC100751584 and Fdx1 and Fdxr.
- h2o + NADP+ + 3alpha,7alpha-dihydroxy-5beta-cholestan-26-al <=> 2 H+ + NADPH + 3alpha,7alpha-dihydroxy-5beta-cholestanate in the mitochondrion. RE1807, encoded by LOC100751584 and Fdx1 and Fdxr.
- o2 + H+ + NADPH + chsterol c => h2o + NADP+ + 7 alpha-hydroxycholesterol in the endoplasmic reticulum. cytochrome P450, family 7, subfamily A, polypeptide 1 (EC 1.14.13.17), encoded by Cyp7a1.
- NAD+ + 7 alpha-hydroxycholesterol => H+ + NADH + 7alpha-hydroxycholest-4-en-3-one in the endoplasmic reticulum. RE1796 (EC 1.1.1.181), encoded by Hsd3b7.
- NADP+ + 7 alpha-hydroxycholesterol => H+ + NADPH + 7alpha-hydroxycholest-4-en-3-one in the endoplasmic reticulum. hydroxy-delta-5-steroid dehydrogenase, 3 beta- and steroid delta-isomerase 7 (EC 1.1.1.181), encoded by Hsd3b7.
- NAD+ + 3alpha,7alpha,26-trihydroxy-5beta-cholestane <=> H+ + NADH + 3alpha,7alpha-dihydroxy-5beta-cholestan-26-al in the cytosol. alcohol dehydrogenase Bile acid biosynthesis EC:1.1.1.1, encoded by LOC100767061 or Adh7 or Adh5.
- h2o + NAD+ + 3alpha,7alpha-dihydroxy-5beta-cholestan-26-al <=> 2 H+ + NADH + 3alpha,7alpha-dihydroxy-5beta-cholestanate in the cytosol. 3Alpha, 7Alpha-Dihydroxy-5Beta-Cholestan-26-Al:NAD+ Oxidoreductase Bile Acid Biosynthesis, encoded by LOC100757658 or Aldh2 or Aldh1b1 or Aldh9a1 or Aldh7a1.
- NAD+ + 20-hydroxycholesterol <=> H+ + NADH + 7alpha-hydroxycholest-4-en-3-one in the mitochondrion. RE1796, encoded by LOC100770922.
- 2 NADP+ + 3alpha,7alpha-dihydroxy-5beta-cholestane <=> 2 H+ + 2 NADPH + 7alpha-hydroxycholest-4-en-3-one in the mitochondrion. RE1810, no gene assigned.
- h2o + chenodeoxycholoyl coenzyme a => H+ + CoA + chenodeoxycholate in the cytosol. RE1835 (EC 3.1.2.27), encoded by Acot6 or LOC100753824 or Baat.
- H+ + o2 + NADPH + chenodeoxycholate => 2 h2o + NADP+ + 7-ketolithocholate in the cytosol. Formation of 7-Ketolithocholate, encoded by Hsd17b10.
- H+ + o2 + NADPH + chenodeoxycholate => h2o + NADP+ + hyocholic acid; gamma-muricholate in the cytosol. Chenodeoxycholic acid 6alpha-hydroxylase, encoded by LOC100766524.
- taurine c2h7no3s + chenodeoxycholoyl coenzyme a <=> CoA + taurochenodeoxycholate in the cytosol. RE1845 (EC 2.3.1.65), encoded by Baat.
- h2o + NADP+ + cholate c => o2 + H+ + NADPH + deoxycholate in the endoplasmic reticulum. RE2112R, encoded by Cyp7a1.
- udp-d-glucuronate + deoxycholate => udp c9h11n2o12p2 + deoxycholic acid-24glucuronide, cda-24g in the endoplasmic reticulum. UDP-Glucuronosyltransferase (UGT) ER (deoxycholic acid), encoded by LOC100763538 or LOC100762963.
- udp-d-glucuronate + deoxycholate => udp c9h11n2o12p2 + deoxycholic acid-3glucuronide, cda-3g in the endoplasmic reticulum. UDP-Glucuronosyltransferase (UGT) ER (deoxycholic acid), encoded by LOC100763538 or LOC100762963.
- H+ + o2 + NADPH + lithocholate => h2o + NADP+ + deoxycholate in the cytosol. RE2636, no gene assigned.
- atp c10h12n5o13p3 + CoA + deoxycholate <=> amp c10h12n5o7p + diphosphate + deoxycholoyl-coa in the cytosol. RE2635, no gene assigned.
- taurine c2h7no3s + deoxycholoyl-coa <=> H+ + CoA + taurodeoxycholate in the cytosol. RE1846, encoded by Baat.
- h2o + propanoyl-coa <=> H+ + CoA + propionate (n-c3:0) in the cytosol. Palmitoyl Coenzyme A Hydrolase, encoded by LOC100753259 or LOC100753824 or Acot7 or Baat or LOC100756541 or Them5 or Them4 or LOC100772859 or LOC100773433 or LOC118238884.
- CoA + atp c10h12n5o13p3 + 3alpha,7alpha-dihydroxy-5beta-cholestanate => diphosphate + amp c10h12n5o7p + 3alpha,7alpha-dihydroxy-5beta-cholestanoyl-coa in the peroxisome. Very-long-chain-fatty-acid-CoA ligase (EC 6.2.1.7), encoded by Slc27a2.
- CoA + atp c10h12n5o13p3 + 3alpha,7alpha,12alpha-trihydroxy-5beta-cholestanoate => diphosphate + amp c10h12n5o7p + 3alpha,7alpha,12alpha-trihydroxy-5beta-cholestanoyl-coa in the peroxisome. Very-long-chain-fatty-acid-CoA ligase (EC 6.2.1.7), encoded by Slc27a2.
- 3alpha,7alpha,12alpha-trihydroxy-5beta-cholestanoyl-coa => 3alpha,7alpha,12alpha-trihydroxy-5beta-cholestanoyl-coa(s) in the peroxisome. alpha-methylacyl-CoA racemase, encoded by LOC100758278.
- o2 + FADH2 + 3alpha,7alpha,12alpha-trihydroxy-5beta-cholestanoyl-coa(s) => 2 h2o + FAD + 3alpha,7alpha,12alpha-trihydroxy-5beta-cholest-24-enoyl-coa in the peroxisome. acyl-Coenzyme A oxidase 2, branched chain, encoded by Acox2.
- h2o + 3alpha,7alpha,12alpha-trihydroxy-5beta-cholest-24-enoyl-coa => 3alpha,7alpha,12alpha,24-tetrahydroxy-5beta-cholestanoyl-coa in the peroxisome. (24R,25R)-3alpha,7alpha,12alpha,24-tetrahydroxy-5beta-cholestanoyl- CoA hydro-lyase, encoded by Hsd17b4.
- h2o + NADP+ + 3alpha,7alpha,12alpha-trihydroxy-5beta-cholest-24-enoyl-coa => H+ + NADPH + 3alpha,7alpha,12alpha-trihydroxy-5beta-24-oxocholestanoyl-coa in the peroxisome. hydroxysteroid (17-beta) dehydrogenase 4, encoded by Hsd17b4.
- o2 + 3alpha,7alpha,12alpha-trihydroxy-5beta-cholestanoyl-coa => hydrogen peroxide + 3alpha,7alpha,12alpha-trihydroxy-5beta-cholest-24-enoyl-coa in the peroxisome. acyl-Coenzyme A dehydrogenase family, member 9 Bile acid biosynthesis EC:1.3.3.6, encoded by Acad9.

Genes: Baat, Hsd17b4, Hsd17b10, Acox2, LOC100758278, LOC100762963, LOC100763538, LOC100762673, LOC100766524, Ch25h, Abcb11, Abcc3, Abcc2, LOC100751325, Acox3, Acox1, LOC100754813, Scp2, Myo5b, LOC100769865, LOC100759356, Hsd3b7, Akr1d1, LOC100770100, LOC100751584, Slc27a5, Slc27a2, LOC100770995, Fdx1, Fdxr, Cyp7a1, LOC100757658, Aldh2, Aldh1b1, Aldh9a1, Aldh7a1, Acaa2, Hadhb, Acad9, LOC100767061, Adh7, Adh5, LOC100770922, LOC100754734, LOC100772859, Acot7, Acot6, LOC100753824, LOC100753259, LOC100756541, Them5, Them4, LOC100773433, LOC118238884, LOC100753522, LOC100757371

Subsystem: BILE ACID SYNTHESIS